One subsystem of Oscillatoria-nigro-viridis (paromita98/RECONSTRUCTION-OF-GENOME-SCALE-METABOLIC-MODEL), a genome-scale metabolic model of an organism or community that the file does not name: 3 reactions and 2 genes.

- L-Serine => NH3 + Pyruvate in the cytosol. L-serine ammonia-lyase (EC 4.3.1.19, 4.2.1.16), no gene assigned.
- L-Threonine => NH3 + 2-Oxobutyrate in the cytosol. L-threonine ammonia-lyase (2-oxobutanoate-forming) (EC 4.3.1.19, 4.2.1.16), encoded by NC_019729_1_4541180_4542703.
- H+ + ATP + Isobutyrate <=> ADP + 2-Methylpropionyl phosphate in the cytosol. ATP:branched-chain-fatty-acid 1-phosphotransferase (EC 2.7.2.7, 2.7.2.1, 2.7.2.15, 2.7.2.14), encoded by NC_019729_1_6065968_6064769.

Subsystem: L-threonine degradation I